Inositol phosphate metabolism in an organism or community that the file does not name
Subsystem of iAsp (maureencarey/paradigm), a genome-scale metabolic model of an organism or community that the file does not name. It holds 7 reactions and 7 genes.
The model file names no subsystems; reactions are grouped by the subsystem or pathway that their identifiers have in BiGG, VMH, KEGG or MetaCyc, so a group may be only a fragment of its pathway.

- H2O + 1D myo Inositol 1 3 4 5 tetrakisphosphate => 1D-myo-Inositol 1,3,4-trisphosphate + Phosphate in the cytoplasm. D-myo-Inositol 1,3,4,5-tetrakisphosphate 5-phosphohydrolase, no gene assigned.
- H2O + 1D-myo-Inositol 1,3,4-trisphosphate => 1D-myo-Inositol 3,4-bisphosphate + Phosphate in the cytoplasm. D-myo-Inositol 1,3,4-trisphosphate 1-phosphohydrolase (EC 3.1.3.57), no gene assigned.
- H2O + 1D myo Inositol 1 4 5 trisphosphate => 1D-myo-Inositol 1,4-bisphosphate + Phosphate in the cytoplasm. D-myo-Inositol-1,4,5-trisphosphate 5-phosphohydrolase, no gene assigned.
- H2O + 1D-myo-Inositol 1,4-bisphosphate => 1D-myo-Inositol 4-phosphate + Phosphate in the cytoplasm. D-myo-Inositol-1,4-bisphosphate 1-phosphohydrolase (EC 3.1.3.57), no gene assigned.
- H2O + Phosphatidylinositol 4,5-bisphosphate => 1-phosphatidyl-1D-myo-inositol 4-phosphate(3-) + Phosphate in the cytoplasm. Phosphatidylinositol-4,5-bisphosphate 5-phosphatase (EC 3.1.3.36), encoded by A8A55_0214 or A8A55_0461.
- ATP + 1-phosphatidyl-1D-myo-inositol(1-) => ADP + H+ + 1-phosphatidyl-1D-myo-inositol 3-phosphate(3-) in the cytoplasm. Phosphatidylinositol 3-kinase (EC 2.7.1.137, 2.7.1.154), encoded by A8A55_0997.
- ATP + 1-phosphatidyl-1D-myo-inositol 3-phosphate(3-) => ADP + H+ + 1-phosphatidyl-1D-myo-inositol 3,5-bisphosphate(5-) in the cytoplasm. Phosphatidylinositol 3-phosphate 5-kinase (EC 2.7.1.150), encoded by A8A55_0067 or A8A55_0690 or A8A55_1930 or A8A55_2327.

Genes: A8A55_0067, A8A55_0690, A8A55_1930, A8A55_2327, A8A55_0214, A8A55_0461, A8A55_0997